heterolactic fermentation in an organism or community that the file does not name
Subsystem of Fischerella-sp-NIES-3754 (paromita98/RECONSTRUCTION-OF-GENOME-SCALE-METABOLIC-MODEL), a genome-scale metabolic model of an organism or community that the file does not name. It holds 52 reactions and 10 genes.

1. ATP:D-glucose 6-phosphotransferase, EC 2.7.1.1, 2.7.1.2
   D-Glucose + ATP => H+ + ADP + D-glucose-6-phosphate  (cytosol)

2. D-glucose-6-phosphate aldose-ketose-isomerase, EC 5.3.1.9
   D-glucose-6-phosphate <=> D-fructose-6-phosphate  (cytosol)
   Genes: NZ_AP017305_1_88318_89850

3. beta-D-Glucose 6-phosphate ketol-isomerase, EC 5.3.1.9
   beta-D-Glucose 6-phosphate <=> D-fructose-6-phosphate  (cytosol)
   Genes: NZ_AP017305_1_88318_89850

4. D-glucose-6-phosphate:NADP+ 1-oxidoreductase, EC 1.1.1.49
   NADP + D-glucose-6-phosphate <=> H+ + NADPH + 6-phospho-D-glucono-1-5-lactone  (cytosol)
   Genes: NZ_AP017305_1_1193497_1192073

5. 6-Phospho-D-glucono-1,5-lactone lactonohydrolase, EC 3.1.1.31
   H2O + 6-phospho-D-glucono-1-5-lactone => H+ + 6-Phospho-D-gluconate  (cytosol)

6. beta-D-Glucose-6-phosphate:NADP+ 1-oxoreductase, EC 1.1.1.49
   NADP + beta-D-Glucose 6-phosphate <=> H+ + NADPH + 6-phospho-D-glucono-1-5-lactone  (cytosol)
   Genes: NZ_AP017305_1_1193497_1192073

7. D-glucose-6-phosphate:NADP+ 1-oxidoreductase, EC 1.1.1.49
   NADP + 6-O-phosphonato-alpha-D-glucopyranose <=> H+ + NADPH + 6-phospho-D-glucono-1-5-lactone  (cytosol)
   Genes: NZ_AP017305_1_1193497_1192073

8. alpha-D-Glucose 6-phosphate ketol-isomerase, EC 5.3.1.9
   D-glucose-6-phosphate <=> beta-D-Glucose 6-phosphate  (cytosol)
   Genes: NZ_AP017305_1_88318_89850

9. 2-phospho-D-glycerate hydro-lyase (phosphoenolpyruvate-forming), EC 4.2.1.11
   2-Phospho-D-glycerate <=> H2O + Phosphoenolpyruvate  (cytosol)
   Genes: NZ_AP017305_1_2260896_2262164

10. ATP:pyruvate 2-O-phosphotransferase, EC 2.7.1.40
   H+ + ADP + Phosphoenolpyruvate => Pyruvate + ATP  (cytosol)
   Genes: NZ_AP017305_1_3934811_3933078

11. (R)-Lactate:NAD+ oxidoreductase, EC 1.1.1.28
   NAD + D-Lactate <=> H+ + Pyruvate + NADH  (cytosol)

12. GTP:pyruvate 2-O-phosphotransferase, EC 2.7.1.40
   H+ + Phosphoenolpyruvate + GDP => Pyruvate + GTP  (cytosol)
   Genes: NZ_AP017305_1_3934811_3933078

13. CTP:pyruvate 2-O-phosphotransferase, EC 2.7.1.40
   H+ + Phosphoenolpyruvate + CDP => Pyruvate + CTP  (cytosol)
   Genes: NZ_AP017305_1_3934811_3933078

14. UTP:pyruvate 2-O-phosphotransferase, EC 2.7.1.40
   H+ + UDP + Phosphoenolpyruvate => Pyruvate + UTP  (cytosol)
   Genes: NZ_AP017305_1_3934811_3933078

15. ITP:pyruvate 2-O-phosphotransferase, EC 2.7.1.40
   H+ + Phosphoenolpyruvate + IDP => Pyruvate + ITP  (cytosol)
   Genes: NZ_AP017305_1_3934811_3933078

16. dATP:pyruvate 2-O-phosphotransferase, EC 2.7.1.40
   H+ + Phosphoenolpyruvate + dADP => Pyruvate + dATP  (cytosol)
   Genes: NZ_AP017305_1_3934811_3933078

17. dGTP:pyruvate 2-O-phosphotransferase, EC 2.7.1.40
   H+ + Phosphoenolpyruvate + dGDP => Pyruvate + dGTP  (cytosol)
   Genes: NZ_AP017305_1_3934811_3933078

18. NTP:pyruvate O2-phosphotransferase, EC 2.7.1.40
   H+ + Phosphoenolpyruvate + NDP => Pyruvate + NTP  (cytosol)
   Genes: NZ_AP017305_1_3934811_3933078

19. Ethanol:NAD+ oxidoreductase, EC 1.1.1.1
   NAD + Ethanol <=> H+ + NADH + Acetaldehyde  (cytosol)

20. acetaldehyde:NAD+ oxidoreductase (CoA-acetylating), EC 1.2.1.10
   NAD + CoA + Acetaldehyde <=> H+ + NADH + Acetyl-CoA  (cytosol)

21. acetyl-CoA:phosphate acetyltransferase, EC 2.3.1.8
   Phosphate + Acetyl-CoA <=> CoA + Acetylphosphate  (cytosol)

22. ATP:D-fructose 6-phosphotransferase, EC 2.7.1.4
   ATP + D-Fructose => H+ + ADP + D-fructose-6-phosphate  (cytosol)

23. Glycerol:NAD+ oxidoreductase, EC 1.1.1.1
   NAD + Glycerol <=> H+ + NADH + D-Glyceraldehyde  (cytosol)

24. butanal:NAD+ oxidoreductase (CoA-acylating), EC 1.2.1.10
   NAD + CoA + Butanal <=> H+ + NADH + Butyryl-CoA  (cytosol)

25. 2,3-bisphospho-D-glycerate 2-phosphohydrolase, EC 5.4.2.11, 3.1.3.13
   H2O + DPG => Phosphate + 2 H+ + 3-Phosphoglycerate  (cytosol)

26. ATP:3-phospho-D-glycerate 1-phosphotransferase, EC 2.7.2.3
   3-Phosphoglycerate + ATP <=> ADP + 1,3-Bisphospho-D-glycerate  (cytosol)
   Genes: NZ_AP017305_1_3258890_3260086

27. D-Glyceraldehyde-3-phosphate:NAD+ oxidoreductase(phosphorylating), EC 1.2.1.12
   Phosphate + NAD + Glyceraldehyde3-phosphate <=> H+ + NADH + 1,3-Bisphospho-D-glycerate  (cytosol)
   Genes: NZ_AP017305_1_2259329_2258310 or NZ_AP017305_1_4234134_4235123

28. 2-Phospho-D-glycerate 2,3-phosphomutase, EC 5.4.2.12
   2-Phospho-D-glycerate <=> 3-Phosphoglycerate  (cytosol)
   Genes: NZ_AP017305_1_5186995_5185463

29. D-Ribulose-5-phosphate 3-epimerase, EC 5.1.3.1
   D-Ribulose5-phosphate <=> D-Xylulose5-phosphate  (cytosol)
   Genes: NZ_AP017305_1_4680844_4680158

30. D-Xylulose 5-phosphate D-glyceraldehyde-3-phosphate-lyase (adding phosphate; acetyl-phosphate-forming), EC 4.1.2.9
   Phosphate + D-Xylulose5-phosphate => H2O + Acetylphosphate + Glyceraldehyde3-phosphate  (cytosol)
   Genes: NZ_AP017305_1_3493014_3495341

31. ATP:beta-D-glucose 6-phosphotransferase, EC 2.7.1.1, 2.7.1.2
   ATP + beta-D-Glucose => H+ + ADP + beta-D-Glucose 6-phosphate  (cytosol)

32. Retinol:NAD+ oxidoreductase, EC 1.1.1.1
   NAD + Retinol <=> H+ + NADH + Retinal  (cytosol)

33. Propane-1,3-diol:NAD+ 1-oxidoreductase, EC 1.1.1.1
   H+ + NADH + Propanal <=> NAD + Optal  (cytosol)

34. Phenylethylalcohol:NAD+ oxidoreductase, EC 1.1.1.1
   NAD + 2-phenylethanol <=> H+ + NADH + alpha-Tolualdehyde  (cytosol)

35. 3-Phospho-D-erythronate hydro-lyase, EC 4.2.1.11
   3-Phospho-D-erythronate <=> H2O + Phosphoenol-4-deoxy-3-tetrulosonate  (cytosol)
   Genes: NZ_AP017305_1_2260896_2262164

36. 4-Hydroxyphenylethanol:NAD+ oxidoreductase, EC 1.1.1.1
   NAD + Tyrosol <=> H+ + NADH + 4-Hydroxyphenylacetaldehyde  (cytosol)

37. rxn03282, EC 1.1.1.1
   NAD + 5beta-Cholestane-3alpha,7alpha,26-triol <=> H+ + NADH + 3alpha,7alpha-Dihydroxy-5beta-cholestan-26-al  (cytosol)

38. 3,4-Dihydroxyphenylethyleneglycol:NAD+ oxidoreductase, EC 1.1.1.1
   NAD + 3,4-Dihydroxyphenylethyleneglycol <=> H+ + NADH + 3,4-Dihydroxymandelaldehyde  (cytosol)

39. 3-Methylbutanol:NAD(P) oxidoreductase, EC 1.1.1.1
   NAD + Isoamyl alcohol <=> H+ + NADH + 3-Methylbutanal  (cytosol)

40. 1-hydroxymethylnaphthalene:NAD+ oxidoreductase, EC 1.1.1.1
   NAD + 1-Naphthalenemethanol <=> H+ + NADH + 1-Naphthaldehyde  (cytosol)

41. (2-naphthyl)methanol:NAD+ oxidoreductase, EC 1.1.1.1
   NAD + (2-Naphthyl)methanol <=> H+ + NADH + 2-Naphthaldehyde  (cytosol)

42. Trichloroethanol:NAD+ oxidoreductase, EC 1.1.1.1
   H+ + NADH + Chloral hydrate => H2O + NAD + Trichloroethanol  (cytosol)

43. alcophosphamide:NAD+ oxidoreductase, EC 1.1.1.1
   H+ + NADH + Aldophosphamide <=> NAD + Alcophosphamide  (cytosol)

44. 2-phenyl-1,3-propanediol monocarbamate:NAD+ oxidoreductase, EC 1.1.1.1
   NAD + 2-Phenyl-1,3-propanediol monocarbamate <=> H+ + NADH + 3-Carbamoyl-2-phenylpropionaldehyde  (cytosol)

45. 4-hydroxy-5-phenyltetrahydro-1,3-oxazin-2-one:NAD+ oxidoreductase, EC 1.1.1.1
   NAD + 4-Hydroxy-5-phenyltetrahydro-1,3-oxazin-2-one <=> H+ + NADH + 5-Phenyl-1,3-oxazinane-2,4-dione  (cytosol)

46. trans-3-Chloro-2-propene-1-ol:NAD+ oxidoreductase, EC 1.1.1.1
   NAD + trans-3-Chloro-2-propene-1-ol <=> H+ + NADH + 3-Chloroallyl aldehyde  (cytosol)

47. cis-3-Chloro-2-propene-1-ol:NAD+ oxidoreductase, EC 1.1.1.1
   NAD + cis-3-Chloro-2-propene-1-ol <=> H+ + NADH + cis-3-Chloroallyl aldehyde  (cytosol)

48. ATP:D-fructose 6-phosphotransferase, EC 2.7.1.4
   ATP + D-Fructose => H+ + ADP + 6-O-phosphonato-beta-D-fructofuranose  (cytosol)

49. alpha-D-Glucose 6-phosphate ketol-isomerase, EC 5.3.1.9
   6-O-phosphonato-alpha-D-glucopyranose <=> 6-O-phosphonato-beta-D-fructofuranose  (cytosol)
   Genes: NZ_AP017305_1_88318_89850

50. ATP:alpha-D-glucose 6-phosphotransferase, EC 2.7.1.1, 2.7.1.2
   ATP + ALPHA-D-GLUCOSE => H+ + ADP + 6-O-phosphonato-alpha-D-glucopyranose  (cytosol)

51. ATP:D-fructose 6-phosphotransferase, EC 2.7.1.4
   ATP + FRUCTOSE => H+ + ADP + 6-O-phosphonato-beta-D-fructofuranose  (cytosol)

52. Ribulose Phosphate 3 Epimerase, EC 5.1.3.1
   L-ribulose-5-phosphate <=> L-Xylulose 5-phosphate  (cytosol)
   Genes: NZ_AP017305_1_4680844_4680158